Sulfurospirillum_0 (cgj-tang/MAMBO_MCMC_run): Lipopolysaccharide biosynthesis
Organism: Sulfurospirillum deleyianum DSM 6946
18 reactions and 13 genes.
The model file names no subsystems; reactions are grouped by the subsystem or pathway that their identifiers have in BiGG, VMH, KEGG or MetaCyc, so a group may be only a fragment of its pathway.

reaction | equation | compartment | EC | gene rule | PMID
rxn02331_c0: phosphoenolpyruvate D arabinose 5 phosphate C 1 carboxyvinyltransferase phosphate hydrolysing 2 carboxy 2 oxoethyl forming | H2O + Phosphoenolpyruvate + D-Arabinose5-phosphate -> Phosphate + 3-Deoxy-D-manno-octulosonate8-phosphate | cytosol_0 | 2.5.1.55, 4.1.2.16 | fig|525898.7.peg.1772 | -
rxn02404_c0: 3-Deoxy-D-manno-octulosonate-8-phosphate 8-phosphohydrolase | H2O + 3-Deoxy-D-manno-octulosonate8-phosphate -> Phosphate + KDO | cytosol_0 | 3.1.3.45 | fig|525898.7.peg.675 | -
rxn02405_c0: CTP:3-deoxy-D-manno-octulosonate cytidylyltransferase | CTP + KDO -> PPi + H+ + CMP-KDO | cytosol_0 | 2.7.7.38 | (fig|525898.7.peg.1374) or (fig|525898.7.peg.2278) | -
rxn03439_c0: CMP 3 deoxy D manno oct 2 ulosonate KDO lipid IVA 3 deoxy D manno oct 2 ulosonate transferase | CMP-KDO + KDO-lipid IV(A) <-> CMP + H+ + kdo2-lipid iva | cytosol_0 | 2.4.99.13 | fig|525898.7.peg.1674 | -
rxn06865_c0: Endotoxin Synthesis (lauroyl transferase) | kdo2-lipid iva + Dodecanoyl-ACP -> Lauroyl-KDO2-lipid IV(A) + ACP | cytosol_0 | 2.3.1.-, 2.3.1.241 | fig|525898.7.peg.1832 | -
rxn06848_c0: Endotoxin Synthesis (myristoyl transferase) | Lauroyl-KDO2-lipid IV(A) + Myristoyl-ACP -> kdo2-lipid a + ACP | cytosol_0 | 2.3.1.- | unknown gene | -
rxn03182_c0: CMP 3 deoxy D manno oct 2 ulosonate lipid IVA 3 deoxy D manno oct 2 ulosonate transferase | CMP-KDO + Lipid IV(A) <-> CMP + H+ + KDO-lipid IV(A) | cytosol_0 | 2.4.99.12 | fig|525898.7.peg.1674 | -
rxn06729_c0: 3 Hydroxytetradecanoly acyl carrier protein UDP N acetyl glucosamine 3 O 3 hydroxytetradecanoyltransferase | UDP-N-acetylglucosamine + H+ + HMA -> UDP-3-O-(beta-hydroxymyristoyl)-N-acetylglucosamine + ACP | cytosol_0 | 2.3.1.129 | fig|525898.7.peg.188 | -
rxn03146_c0: UDP 3 O 3R 3 hydroxymyristoyl N acetylglucosamine amidohydrolase | H2O + UDP-3-O-(beta-hydroxymyristoyl)-N-acetylglucosamine <-> Acetate + UDP-3-O-(beta-hydroxymyristoyl)-D-glucosamine | cytosol_0 | 3.5.1.108 | fig|525898.7.peg.247 | -
rxn06723_c0: 3R 3 hydroxymyristoyl acyl carrier protein UDP 3 O 3R 3 hydroxymyristoyl alpha D glucosamine N acetyltransferase | UDP-3-O-(beta-hydroxymyristoyl)-D-glucosamine + HMA -> UDP-2,3-bis(3-hydroxytetradecanoyl)glucosamine + ACP | cytosol_0 | 2.3.1.191 | fig|525898.7.peg.1313 | -
rxn03159_c0: UDP 2 3 bis3 hydroxytetradecanoylglucosamine 2 3 bis 3 hydroxytetradecanoyl alpha D glucosaminyl 1 phosphate 2 3 bis3 hydroxytetradecanoyl glucosaminyltransferase | UDP-2,3-bis(3-hydroxytetradecanoyl)glucosamine + Lipid X <-> UDP + Lipid A disaccharide | cytosol_0 | 2.4.1.182 | fig|525898.7.peg.203 | -
rxn03181_c0: ATP 2 3 2 3 tetrakis3 hydroxytetradecanoyl D glucosaminyl beta D 1 6 glucosaminyl alpha phosphate 4 O phosphotransferase | ATP + Lipid A disaccharide <-> ADP + H+ + Lipid IV(A) | cytosol_0 | 2.7.1.130 | fig|525898.7.peg.1371 | -
rxn03130_c0: UDP 2 3 bis3R 3 hydroxymyristoyl alpha D glucosamine 2 3 bis3R 3 hydroxymyristoyl beta D glucosaminyl 1 phosphate phosphohydrolase | H2O + UDP-2,3-bis(3-hydroxytetradecanoyl)glucosamine -> 2 H+ + UMP + Lipid X | cytosol_0 | 3.6.1.54 | unknown gene | -
rxn03917_c0: D glycero beta D manno heptose 7 phosphate aldose ketose isomerase | Sedoheptulose7-phosphate -> D-Glycero-D-manno-heptose7-phosphate | cytosol_0 | 5.3.1.28 | unknown gene | -
rxn03918_c0: ATP D glycero beta D manno heptose 7 phosphate 1 phosphotransferase | ATP + D-Glycero-D-manno-heptose7-phosphate -> ADP + H+ + D-Glycero-D-manno-heptose1-7-bisphosphate | cytosol_0 | 2.7.1.167 | unknown gene | -
rxn03919_c0: D glycero beta D manno heptose 1 7 bisphosphate 7 phosphohydrolase | H2O + D-Glycero-D-manno-heptose1-7-bisphosphate -> Phosphate + D-Glycero-D-manno-heptose1-phosphate | cytosol_0 | 3.1.3.82 | fig|525898.7.peg.1837 | -
rxn03916_c0: ATP D glycero beta D manno heptose 1 phosphate adenylyltransferase | ATP + D-Glycero-D-manno-heptose1-phosphate -> PPi + ADP-D-glycero-D-manno-heptose | cytosol_0 | 2.7.7.70 | unknown gene | -
rxn03511_c0: ADP-D-glycero-D-manno-heptose 6-epimerase | ADP-D-glycero-D-manno-heptose <-> ADP-L-glycero-D-manno-heptose | cytosol_0 | 5.1.3.20 | fig|525898.7.peg.1836 | -

Genes: fig|525898.7.peg.1371, fig|525898.7.peg.1772, fig|525898.7.peg.675, fig|525898.7.peg.1837, fig|525898.7.peg.203, fig|525898.7.peg.1313, fig|525898.7.peg.247, fig|525898.7.peg.1374, fig|525898.7.peg.2278, fig|525898.7.peg.1832, fig|525898.7.peg.1674, fig|525898.7.peg.188, fig|525898.7.peg.1836